One subsystem of GCF_001423055 (apachecolab/GEM-Generation-Pipeline), a genome-scale metabolic model of an organism or community that the file does not name: 6 reactions and 1 gene.
The model file names no subsystems; reactions are grouped by the subsystem or pathway that their identifiers have in BiGG, VMH, KEGG or MetaCyc, so a group may be only a fragment of its pathway.

reaction | equation | compartment | EC | gene rule | PMID
NADH hydratase | H2O + NADH → (R)-NADHX | cytosol | - | none (spontaneous) | -
NADHX epimerase | Adenosine 5'-(3-{5-[(2S)-5-carbamoyl-2-hydroxy-3,4-dihydropyridin-1-yl]-5-deoxy-?-D-ribofuranosyl} dihydrogen diphosphate) ⇌ (R)-NADHX | cytosol | - | WP_055794842.1 | -
NADHX dehydratase | ADP + Adenosine 5'-(3-{5-[(2S)-5-carbamoyl-2-hydroxy-3,4-dihydropyridin-1-yl]-5-deoxy-?-D-ribofuranosyl} dihydrogen diphosphate) → AMP + H+ + NADH + Phosphate | cytosol | - | WP_055794842.1 | -
NADPH hydratase | H2O + NADPH → (R)-NADPHX | cytosol | - | none (spontaneous) | -
NADPHX epimerase | (R)-NADPHX ⇌ (S)-NADPHX | cytosol | - | WP_055794842.1 | -
NADPHX dehydratase | ADP + (S)-NADPHX → AMP + H+ + NADPH + Phosphate | cytosol | - | WP_055794842.1 | -

Subsystem: Metabolite Repair